Aminosugar metabolism in Salmonella enterica subsp enterica serovar Pomona str ATCC 10729
Subsystem of AGORA2 Salmonella enterica subsp enterica serovar Pomona str ATCC 10729, a genome-scale metabolic model of Salmonella enterica subsp enterica serovar Pomona str ATCC 10729, version 2.01. It holds 21 reactions and 32 genes.

1. N-Acetylneuraminate lyase (ACNML), EC 4.1.3.3
   N-acetylneuraminate -> N-acetyl-D-mannosamine + Pyruvate  (cytosol)
   Genes: (SEEPO729_RS02455 or WP_001029667.1) or (WP_001029667.1 or SEEPO729_RS02455)
   Rhea 23299; KEGG R01811; MetaNetX MNXR95296

2. N-Acetyl-D-Mannosamine Kinase (AMANK), EC 2.7.1.60
   N-acetyl-D-mannosamine + ATP -> N-acetyl-D-mannosamine 6-phosphate(2-) + ADP + H+  (cytosol)
   Genes: WP_000208979.1 or SEEPO729_RS02470
   Rhea 25256; KEGG R02705; MetaNetX MNXR95805

3. N-acetylmannosamine 6-phosphate epimerase (AMANAPEr), EC 5.1.3.9
   N-acetyl-D-mannosamine 6-phosphate(2-) <-> N-acetyl-D-glucosamine 6-phosphate(2-)  (cytosol)
   Genes: SEEPO729_RS13515 or WP_000054244.1 or SEEPO729_RS02465
   MetaNetX MNXR81674

4. Phosphoacetylglucosamine Mutase (ACGAMPM), EC 5.4.2.3
   N-acetyl-D-glucosamine 6-phosphate(2-) <-> N-Acetyl-D-glucosamine 1-phosphate  (cytosol)
   Genes: WP_000816454.1 or SEEPO729_RS19090
   MetaNetX MNXR95250

5. UDP-N-Acetylglucosamine Diphosphorylase (UAGDP), EC 2.7.7.23
   N-Acetyl-D-glucosamine 1-phosphate + H+ + UTP -> Diphosphate + UDP-N-acetyl-alpha-D-glucosamine(2-)  (cytosol)
   Genes: 941188.3.3696_5_4.peg
   MetaNetX MNXR105033

6. UDP-N-acetylglucosamine 2-epimerase (UAG2E), EC 5.1.3.14
   UDP-N-acetyl-alpha-D-glucosamine(2-) <-> UDP-N-acetyl-D-mannosamine  (cytosol)
   Genes: SEEPO729_RS22375
   MetaNetX MNXR55976

7. UDP-N-acetyl-D-mannosamine oxidoreductase (UACMAMO), EC 1.1.1.336
   H2O + 2 NAD+ + UDP-N-acetyl-D-mannosamine -> 3 H+ + 2 NADH + UDP-N-acetyl-D-mannosaminouronate  (cytosol)
   Genes: SEEPO729_RS22370 or WP_000011237.1
   MetaNetX MNXR55975

8. UDP-N-acetyl-D-glucosamine 2-epimerase (Hydrolysis) (UAG2EMA), EC 3.2.1.183, 5.1.3.14, 5.1.3.7
   H2O + UDP-N-acetyl-alpha-D-glucosamine(2-) <-> N-acetyl-D-mannosamine + H+ + UDP  (cytosol)
   Genes: SEEPO729_RS22375
   KEGG R00414; MetaNetX MNXR105025

9. N-Acetyl-D-mannosamine 6-phosphate hydrolase (AMAPH)
   N-acetyl-D-mannosamine + phosphate <-> N-acetyl-D-mannosamine 6-phosphate(2-) + H2O  (cytosol)
   Genes: WP_000830107.1

10. UDP-N-Acetylglucosamine 4-Epimerase (UAG4E), EC 5.1.3.7
   UDP-N-acetyl-alpha-D-glucosamine(2-) <-> UDP-N-acetyl-D-galactosamine(2-)  (cytosol)
   Genes: (WP_001606097.1 or SEEPO729_RS15040) or (SEEPO729_RS15040 or SEEPO729_RS08290 or WP_001265465.1)
   MetaNetX MNXR55978

11. UDP-N-acetylglucosamine acyltransferase (UAGAAT), EC 2.3.1.129
   (R)-3-Hydroxytetradecanoyl-[acyl-carrier protein] + UDP-N-acetyl-alpha-D-glucosamine(2-) <-> acyl carrier protein + UDP-3-O-(3-hydroxytetradecanoyl)-N-acetylglucosamine  (cytosol)
   Genes: SEEPO729_RS17735 or WP_000565950.1
   MetaNetX MNXR38095

12. UDP-N-acetylglucosamine 1-carboxyvinyltransferase (EC 2.5.1.7) (UAGCVT_r)
   Phosphoenolpyruvate + UDP-N-acetyl-alpha-D-glucosamine(2-) <-> phosphate + UDP-N-acetyl-3-O-(1-carboxyvinyl)-D-glucosamine  (cytosol)
   Genes: WP_000357288.1 or SEEPO729_RS02625
   MetaNetX MNXR55980

13. N-Acetylglucosamine-6-Phosphate Deacetylase (AGDC), EC 3.5.1.25
   N-acetyl-D-glucosamine 6-phosphate(2-) + H2O -> Acetate + D-Glucosamine 6-phosphate  (cytosol)
   Genes: SEEPO729_RS15430 or WP_000271193.1
   Rhea 22939; KEGG R02059; MetaNetX MNXR95528

14. Glucosamine-6-Phosphate Deaminase (G6PDA), EC 3.5.99.6
   D-Glucosamine 6-phosphate + H2O -> D-Fructose 6-phosphate + Ammonium  (cytosol)
   Genes: (WP_001237061.1 or SEEPO729_RS15425) or WP_000055078.1
   Rhea 12175; KEGG R00765; MetaNetX MNXR99905

15. Glutamine-Fructose-6-Phosphate Transaminase (GF6PTA), EC 2.6.1.16
   D-Fructose 6-phosphate + L-glutamine -> D-Glucosamine 6-phosphate + L-glutamate  (cytosol)
   Genes: 941188.3.3697.peg
   MetaNetX MNXR100107

16. Hexosaminidase (AHEXASE3), EC 3.2.1.52
   N,N-diacetylchitobiose + H2O <-> 2 N-acetyl-D-glucosamine  (cytosol)
   Genes: WP_000529340.1
   MetaNetX MNXR5635

17. N-Acetylglucosamine Kinase (ACGAMK), EC 2.7.1.59
   N-acetyl-D-glucosamine + ATP -> N-acetyl-D-glucosamine 6-phosphate(2-) + ADP + H+  (cytosol)
   Rhea 17420; KEGG R01201; MetaNetX MNXR95249

18. CDPglucose 4,6-hydro-lyase (CDPGHL), EC 4.2.1.45
   CDPglucose -> CDP-4-dehydro-6-deoxy-D-glucose + H2O  (cytosol)
   Genes: WP_001115220.1 or SEEPO729_RS14775
   MetaNetX MNXR15051

19. UDPglucosamine 4-epimerase (G4E)
   UDP-glucosamine <-> UDP-galactosamine  (cytosol)
   Genes: WP_001265465.1 or SEEPO729_RS15040 or SEEPO729_RS08290

20. Galactosamine-6-phosphate deaminase (GALAM6PDA)
   D-galactosamine-6-phosphate + H2O -> Ammonium + D-Tagatose 6-phosphate  (cytosol)
   Genes: WP_000190181.1

21. Hexokinase (D-Glucosamine:ATP) (HEX10), EC 2.7.1.1, 2.7.1.8
   ATP + D-Glucosamine -> ADP + D-Glucosamine 6-phosphate + H+  (cytosol)
   Rhea 10951; KEGG R01961; MetaNetX MNXR100613

Genes: WP_000816454.1, SEEPO729_RS19090, SEEPO729_RS02455, WP_001029667.1, SEEPO729_RS15430, WP_000271193.1, WP_000529340.1, SEEPO729_RS13515, WP_000054244.1, SEEPO729_RS02465, WP_000208979.1, SEEPO729_RS02470, WP_000830107.1, WP_001115220.1, SEEPO729_RS14775, WP_001265465.1, SEEPO729_RS15040, SEEPO729_RS08290, WP_001237061.1, SEEPO729_RS15425, WP_000055078.1, WP_000190181.1, 941188.3.3697.peg, SEEPO729_RS22370, WP_000011237.1, SEEPO729_RS22375, WP_001606097.1, SEEPO729_RS17735, WP_000565950.1, WP_000357288.1, SEEPO729_RS02625, 941188.3.3696_5_4.peg